Roseibacterium-elongatum (paromita98/RECONSTRUCTION-OF-GENOME-SCALE-METABOLIC-MODEL): mevalonate pathway I
Organism: Roseicyclus elongatus
4 reactions and 5 genes.

1. Acetyl-CoA:acetyl-CoA C-acetyltransferase, EC 2.3.1.9
   2 Acetyl-CoA <-> CoA + Acetoacetyl-CoA  (cytosol)
   Genes: NZ_CP004372_1_2277660_2278862 or NZ_CP004372_1_3500904_3502112 or NZ_CP004372_1_807003_805837 or NZ_CP004372_1_977995_976835

2. Isopentenyl-diphosphate delta3-delta2-isomerase, EC 5.3.3.2
   Isopentenyldiphosphate <-> DMAPP  (cytosol)
   Genes: NZ_CP004372_1_1078274_1077777

3. butanoyl-CoA:acetyl-CoA C-butanoyltransferase, EC 2.3.1.9, 2.3.1.16
   Acetyl-CoA + Butyryl-CoA <-> CoA + 3-Oxohexanoyl-CoA  (cytosol)
   Genes: NZ_CP004372_1_2277660_2278862

4. Isopentenyl phosphate isomerase, EC 5.3.3.2
   Isopentenyl phosphate <-> DMAP  (cytosol)
   Genes: NZ_CP004372_1_1078274_1077777

Genes: NZ_CP004372_1_2277660_2278862, NZ_CP004372_1_3500904_3502112, NZ_CP004372_1_807003_805837, NZ_CP004372_1_977995_976835, NZ_CP004372_1_1078274_1077777